One subsystem of AGORA2 Streptococcus agalactiae STIR CD 29, a genome-scale metabolic model of Streptococcus agalactiae STIR CD 29, version 2.01: 4 reactions and 4 genes.

- L-cysteinylglycine + Water => L-cysteine + Glycine in the cytosol. Alanyl Aminopeptidase (Cys-Gly) (EC 3.4.11.1, 3.4.11.2, 3.4.11.23, 3.4.13.-, 3.4.13.18), encoded by SAG0133_RS0102405 or SAG0133_RS0100805. Rhea 28786; KEGG R00899; MetaNetX MNXR95828.
- ATP + L-cysteine + L-glutamate => ADP + gamma-L-Glutamyl-L-cysteine + proton + hydrogenphosphate in the cytosol. Gamma-Glutamylcysteine Synthetase (EC 6.3.2.2), encoded by SAG0133_RS0101380. Rhea 13288; KEGG R00894; MetaNetX MNXR100074.
- ATP + gamma-L-Glutamyl-L-cysteine + Glycine => ADP + Reduced glutathione + proton + hydrogenphosphate in the cytosol. Glutathione Synthetase (EC 6.3.2.3), encoded by SAG0133_RS0101380. Rhea 13560; KEGG R00497; MetaNetX MNXR100450.
- 2 Reduced glutathione + Nicotinamide adenine dinucleotide phosphate <=> Oxidized glutathione + proton + Nicotinamide adenine dinucleotide phosphate - reduced in the cytosol. glutathione disulfide reductase (EC 1.8.1.7), encoded by SAG0133_RS0107875. MetaNetX MNXR2826.

Genes: SAG0133_RS0102405, SAG0133_RS0100805, SAG0133_RS0101380, SAG0133_RS0107875

Subsystem: Glutathione metabolism